AGORA2 Escherichia coli KTE17: Vitamin B2 metabolism
Organism: Escherichia coli KTE17
16 reactions and 21 genes.

1. 3,4-Dihydroxy-2-butanone-4-phosphate synthase, EC 4.1.99.12
   D-ribulose 5-phosphate(2-) → 3,4-dihydroxy-2-butanone 4-phosphate + Formate + H+  (cytosol)
   Genes: 1169336.3.3663_6.peg

2. riboflavin synthase, EC 2.5.1.9
   4-(1-D-Ribitylamino)-5-aminouracil + 3,4-dihydroxy-2-butanone 4-phosphate → 6,7-Dimethyl-8-(1-D-ribityl)lumazine + 2 H2O + phosphate  (cytosol)
   Genes: 1169336.3.1021_8.peg

3. riboflavin synthase, EC 2.5.1.9
   2 6,7-Dimethyl-8-(1-D-ribityl)lumazine → 4-(1-D-Ribitylamino)-5-aminouracil + Riboflavin  (cytosol)
   Genes: 1169336.3.2176_10.peg

4. CTP:riboflavin 5-phosphotransferase
   CTP + Riboflavin ⇌ CDP + FMN + H+  (cytosol)
   Genes: WP_001296434.1

5. Acid Phosphatase (FMN), EC 3.1.3.2
   FMN + H2O → phosphate + Riboflavin  (cytosol)
   Genes: WP_000114249.1

6. Riboflavin Kinase, EC 2.7.1.26
   ATP + Riboflavin → ADP + FMN + H+  (cytosol)
   Genes: 1169336.3.644_17_19.peg

7. FMN Adenylyltransferase, EC 2.7.7.2
   ATP + FMN + H+ → FAD + Diphosphate  (cytosol)
   Genes: 1169336.3.644_17_19.peg

8. FMN reductase, EC 1.5.1.29
   FMN + H+ + NADH → Reduced FMN + NAD+  (cytosol)
   Genes: WE1_RS15490 or WP_001179444.1

9. diaminohydroxyphosphoribosylaminopryrimidine deaminase (25drapp), EC 3.5.4.26
   2,5-Diamino-6-(ribosylamino)-4-(3H)-pyrimidinone 5-phosphate + H2O + H+ → 5-Amino-6-(5-phosphoribosylamino)uracil + Ammonium  (cytosol)
   Genes: 1169336.3.1020_2_5.peg

10. 5-amino-6-(5-phosphoribosylamino)uracil reductase, EC 1.1.1.193
   5-Amino-6-(5-phosphoribosylamino)uracil + H+ + NADPH → 5-Amino-6-(5-phosphoribitylamino)uracil + NADP+  (cytosol)
   Genes: 1169336.3.1020_2_5.peg

11. pyrimidine phosphatase, EC 3.1.3.-
   5-Amino-6-(5-phosphoribitylamino)uracil + H2O → 4-(1-D-Ribitylamino)-5-aminouracil + phosphate  (cytosol)
   Genes: WP_001524854.1

12. Ferroxidase, EC 1.16.3.1
   4 Fe2+ + 4 H+ + O2 → 4 Fe3+ + 2 H2O  (cytosol)
   Genes: WE1_RS16090

13. GTP cyclohydrolase II, EC 3.5.4.25
   GTP + 3 H2O → 2,5-Diamino-6-hydroxy-4-(5-phosphoribosylamino)-pyrimidine + Formate + 2 H+ + Diphosphate  (cytosol)
   Genes: 1169336.3.1886.peg

14. diaminohydroxyphosphoribosylaminopyrimidine deaminase, EC 3.5.4.26
   2,5-Diamino-6-hydroxy-4-(5-phosphoribosylamino)-pyrimidine + H2O + H+ → 5-Amino-6-(5-phosphoribosylamino)uracil + Ammonium  (cytosol)
   Genes: (WE1_RS17795 and WE1_RS17795) or (WE1_RS06155 or WP_001295158.1)

15. GTP diphosphokinase, EC 2.7.6.5
   ATP + GTP → AMP + Guanosine 3-diphosphate 5-triphosphate + H+  (cytosol)
   Genes: WE1_RS06705 or WE1_RS02245 or WP_000226815.1

16. 5-Nucleotidase (dTMP), EC 3.1.3.35, 3.1.3.5, 3.1.3.89
   H2O + NMN → phosphate + N-Ribosylnicotinamide  (cytosol)
   Genes: (WE1_RS00640 or WE1_RS17470) or WE1_RS21470

Genes: WP_000114249.1, 1169336.3.1020_2_5.peg, 1169336.3.3663_6.peg, WE1_RS17795, WE1_RS06155, WP_001295158.1, WE1_RS16090, 1169336.3.644_17_19.peg, WE1_RS15490, WP_001179444.1, 1169336.3.1886.peg, WE1_RS06705, WE1_RS02245, WP_000226815.1, WE1_RS00640, WE1_RS17470, WE1_RS21470, WP_001524854.1, WP_001296434.1, 1169336.3.1021_8.peg, 1169336.3.2176_10.peg